One subsystem of AGORA2 Lactobacillus paracasei subsp paracasei Lpp74, a genome-scale metabolic model of Lactobacillus paracasei subsp paracasei Lpp74, version 2.01: 10 reactions and 9 genes.
Reactions are grouped by the subsystem they have in other AGORA2 strains.

- Acetyl-CoA + Butanoyl-CoA ⇌ 3-Oxohexanoyl-CoA + CoA in the cytoplasm. acetyl-CoA C-acyltransferase (butanoyl-CoA) (r) (EC 2.3.1.16), encoded by WP_003579753.1 or LPP74_RS06020 or WP_003579753.1 or LPP74_RS06020.
- Acetyl-CoA + Hexanoyl-CoA (n-C6:0CoA) ⇌ 3-Oxooctanoyl-CoA + CoA in the cytoplasm. acetyl-CoA C-acyltransferase (hexanoyl-CoA) (r) (EC 2.3.1.16), encoded by WP_003579753.1 or LPP74_RS06020.
- Acetyl-CoA + Octanoyl-CoA (n-C8:0CoA) ⇌ 3-Oxodecanoyl-CoA + CoA in the cytoplasm. acetyl-CoA C-acyltransferase (octanoyl-CoA) (r) (EC 2.3.1.16), encoded by LPP74_RS06020 or WP_003579753.1.
- Acetyl-CoA + Decanoyl-CoA (n-C10:0CoA) ⇌ 3-Oxododecanoyl-CoA + CoA in the cytoplasm. acetyl-CoA C-acyltransferase (decanoyl-CoA) (r) (EC 2.3.1.16), encoded by LPP74_RS06020 or WP_003579753.1.
- Acetyl-CoA + Dodecanoyl-CoA (n-C12:0CoA) ⇌ 3-Oxotetradecanoyl-CoA + CoA in the cytoplasm. acetyl-CoA C-acyltransferase (dodecanoyl-CoA) (r) (EC 2.3.1.16), encoded by WP_003579753.1 or LPP74_RS06020.
- Acetyl-CoA + Tetradecanoyl-CoA (n-C14:0CoA) ⇌ 3-oxopalmitoyl-CoA(4-) + CoA in the cytoplasm. acetyl-CoA C-acyltransferase (tetradecanoyl-CoA) (r) (EC 2.3.1.16), encoded by WP_003579753.1 or LPP74_RS06020.
- H2O + O-Acylcarnitine ⇌ R total + L-Carnitine + H+ in the cytoplasm. O-Acylcarnitine acylhydrolase, encoded by LPP74_RS11195 or WP_003587492.1.
- acyl carrier protein + Acetyl-CoA ⇌ Acetyl-ACP + CoA in the cytoplasm. Acetyl Coenzyme A Acp Transacylase (EC 2.3.1.38), encoded by LPP74_RS07640 and LPP74_RS07665.
- acyl carrier protein + Malonyl-CoA ⇌ CoA + Malonyl-[acyl-carrier protein] in the cytoplasm. Malonyl Coenzyme A-Acp Transacylase (EC 2.3.1.85), encoded by LPP74_RS07655.
- O2 + Palmitoyl-CoA (n-C16:0CoA) + All-trans-Retinol → Retinyl Palmitate + CoA + H2O in the cytoplasm. Palmitoyl-CoA:retinol O-acyltransferase, encoded by WP_003587532.1 or LPP74_RS08265.

Subsystem: Fatty acid oxidation